Tryptophan metabolism in an organism or community that the file does not name
Subsystem of 548480.3.PATRIC.KEGGprot.bhi (csbl/cdifficile_diet_interactions), a genome-scale metabolic model of an organism or community that the file does not name. It holds 4 reactions and 3 genes.
The model file names no subsystems; reactions are grouped by the subsystem or pathway that their identifiers have in BiGG, VMH, KEGG or MetaCyc, so a group may be only a fragment of its pathway.
Gene identifiers with a prefix, such as lagg:B0E33_10030, appear to be sequence matches in KEGG and can belong to other species.

reaction | equation | compartment | EC | gene rule | PMID
rxn38702_c: Indole Acetamide Hydrolase | Indole-3-acetamide + H2O => Indoleacetate + NH3 | cytosol | 3.5.1.4 | lagg:B0E33_10030 | -
rxn31901_c: Indole-3-acetaldehyde:NAD+ oxidoreductase | Indoleacetaldehyde + H2O + NAD <=> NADH + 2 H+ + Indoleacetate | cytosol | 1.2.1.3 | blf:BLIF_0505 | -
rxn02743_c: 2-Aminomuconate Aminohydrolase | o-Aminomuconate + H2O => 4-Oxalocrotonate + NH3 | cytosol | 3.5.99.5 | sufl:FIL70_14010 | -
rxn33432_c: 5-Hydroxyindoleacetaldehyde:NAD+ oxidoreductase | 5-Hydroxyindoleacetaldehyde + H2O + NAD <=> 5-Hydroxyindoleacetate + NADH + 2 H+ | cytosol | 1.2.1.3 | blf:BLIF_0505 | -